A KEGG organism pathway
Organism: Streptomyces sp. Go-475 (Prokaryotes > Bacteria > Actinomycetota > Streptomyces)
Genes are placed on KEGG's reference pathway by orthology. The organism may not use every step.
Only part of this genome's gene assignments is listed here.

[Reactions]
* NDP-2-amino-4-oxo-2,6-dideoxy-D-galactose <=> NDP-2-amino-2,6-dideoxy-D-galactose (R11433). Catalysed by NDP-hexose 4-ketoreductase: tal3 (C1703_26015).

The pathway described above: Biosynthesis of enediyne antibiotics - Streptomyces sp. Go-475
KEGG pathway stpg01059
Class: Metabolism > Metabolism of terpenoids and polyketides
